Tepidimicrobiaceae_MAG_01__testmultiplegenomes_RAST_fbamodel_SEED_model (TheMEMOLab/SalmonMicrobialGenomeAtlas_SMGA): Arginine and proline metabolism
Organism: an organism or community that the file does not name
13 reactions and 18 genes.
The model file names no subsystems; reactions are grouped by the subsystem or pathway that their identifiers have in BiGG, VMH, KEGG or MetaCyc, so a group may be only a fragment of its pathway.

reaction | equation | compartment | EC | gene rule | PMID
rxn00192_c0: Acetyl-CoA:L-glutamate N-acetyltransferase | Acetyl-CoA + L-Glutamate => CoA + H+ + N-Acetyl-L-glutamate | cytosol_0 | 2.3.1.1 | Tepidimicrobiaceae_MAG_01__testmultiplegenomes.RAST.CDS.892 or Tepidimicrobiaceae_MAG_01__testmultiplegenomes.RAST.CDS.1747 or Tepidimicrobiaceae_MAG_01__testmultiplegenomes.RAST.CDS.1751 | -
rxn02090_c0: Creatinine iminohydrolase | H2O + H+ + Creatinine <=> NH3 + N-Methylhydantoin | cytosol_0 | 3.5.4.1, 3.5.4.21 | Tepidimicrobiaceae_MAG_01__testmultiplegenomes.RAST.CDS.1253 or Tepidimicrobiaceae_MAG_01__testmultiplegenomes.RAST.CDS.1252 | -
rxn02374_c0: L-glutamate 5-semialdehyde dehydratase (spontaneous) | L-Glutamate5-semialdehyde => H2O + H+ + 1-Pyrroline-5-carboxylate | cytosol_0 | - | unknown gene | -
rxn00931_c0: L-Proline:NADP+ 5-oxidoreductase | NADP + L-Proline <=> NADPH + 2 H+ + 1-Pyrroline-5-carboxylate | cytosol_0 | 1.5.1.2 | Tepidimicrobiaceae_MAG_01__testmultiplegenomes.RAST.CDS.1381 | -
rxn00929_c0: L-Proline:NAD+ 5-oxidoreductase | NAD + L-Proline <=> NADH + 2 H+ + 1-Pyrroline-5-carboxylate | cytosol_0 | 1.5.1.2 | Tepidimicrobiaceae_MAG_01__testmultiplegenomes.RAST.CDS.1381 | -
rxn00405_c0: L arginine carboxy lyase agmatine forming | L-Arginine + H+ => CO2 + Agmatine | cytosol_0 | 4.1.1.19 | Tepidimicrobiaceae_MAG_01__testmultiplegenomes.RAST.CDS.36 or Tepidimicrobiaceae_MAG_01__testmultiplegenomes.RAST.CDS.820 | -
rxn00858_c0: Agmatine amidinohydrolase | H2O + Agmatine => Urea + Putrescine | cytosol_0 | 3.5.3.11 | Tepidimicrobiaceae_MAG_01__testmultiplegenomes.RAST.CDS.822 | -
rxn00394_c0: L-Arginine amidinohydrolase | H2O + L-Arginine => Ornithine + Urea | cytosol_0 | 3.5.3.1 | Tepidimicrobiaceae_MAG_01__testmultiplegenomes.RAST.CDS.1338 | -
rxn00471_c0: L ornithine ammonia lyase cyclizing L proline forming | Ornithine => NH3 + L-Proline | cytosol_0 | 4.3.1.12 | Tepidimicrobiaceae_MAG_01__testmultiplegenomes.RAST.CDS.1811 | -
rxn00933_c0: proline racemase | L-Proline <=> D-Proline | cytosol_0 | 5.1.1.4 | Tepidimicrobiaceae_MAG_01__testmultiplegenomes.RAST.CDS.796 | -
rxn02029_c0: 5-Aminopentanoate:lipoate oxidoreductase (cyclizing) | 5-Aminopentanoate + Lipoate <=> D-Proline + Dihydrolipoate | cytosol_0 | 1.21.4.1, 1.4.1.12 | (Tepidimicrobiaceae_MAG_01__testmultiplegenomes.RAST.CDS.799 or Tepidimicrobiaceae_MAG_01__testmultiplegenomes.RAST.CDS.800) or (Tepidimicrobiaceae_MAG_01__testmultiplegenomes.RAST.CDS.797 or Tepidimicrobiaceae_MAG_01__testmultiplegenomes.RAST.CDS.798 or Tepidimicrobiaceae_MAG_01__testmultiplegenomes.RAST.CDS.802) or (Tepidimicrobiaceae_MAG_01__testmultiplegenomes.RAST.CDS.797 or Tepidimicrobiaceae_MAG_01__testmultiplegenomes.RAST.CDS.802 or Tepidimicrobiaceae_MAG_01__testmultiplegenomes.RAST.CDS.798) | -
rxn00469_c0: N2-Acetyl-L-ornithine amidohydrolase | H2O + N-Acetylornithine <=> Acetate + Ornithine | cytosol_0 | 3.5.1.14, 3.5.1.16 | Tepidimicrobiaceae_MAG_01__testmultiplegenomes.RAST.CDS.1863 | -
rxn15972_c0: N-acetyl-L-citrulline amidohydrolase | H2O + N-Acetyl-L-citrulline <=> Acetate + Citrulline | cytosol_0 | 3.5.1.16 | Tepidimicrobiaceae_MAG_01__testmultiplegenomes.RAST.CDS.1863 | -

Genes: Tepidimicrobiaceae_MAG_01__testmultiplegenomes.RAST.CDS.892, Tepidimicrobiaceae_MAG_01__testmultiplegenomes.RAST.CDS.1747, Tepidimicrobiaceae_MAG_01__testmultiplegenomes.RAST.CDS.1751, Tepidimicrobiaceae_MAG_01__testmultiplegenomes.RAST.CDS.1253, Tepidimicrobiaceae_MAG_01__testmultiplegenomes.RAST.CDS.1252, Tepidimicrobiaceae_MAG_01__testmultiplegenomes.RAST.CDS.1811, Tepidimicrobiaceae_MAG_01__testmultiplegenomes.RAST.CDS.36, Tepidimicrobiaceae_MAG_01__testmultiplegenomes.RAST.CDS.820, Tepidimicrobiaceae_MAG_01__testmultiplegenomes.RAST.CDS.1338, Tepidimicrobiaceae_MAG_01__testmultiplegenomes.RAST.CDS.1381, Tepidimicrobiaceae_MAG_01__testmultiplegenomes.RAST.CDS.1863, Tepidimicrobiaceae_MAG_01__testmultiplegenomes.RAST.CDS.822, Tepidimicrobiaceae_MAG_01__testmultiplegenomes.RAST.CDS.799, Tepidimicrobiaceae_MAG_01__testmultiplegenomes.RAST.CDS.800, Tepidimicrobiaceae_MAG_01__testmultiplegenomes.RAST.CDS.797, Tepidimicrobiaceae_MAG_01__testmultiplegenomes.RAST.CDS.798, Tepidimicrobiaceae_MAG_01__testmultiplegenomes.RAST.CDS.802, Tepidimicrobiaceae_MAG_01__testmultiplegenomes.RAST.CDS.796